One subsystem of EMBL GEMs Clostridium perfringens ATCC 13124, a genome-scale metabolic model of Clostridium perfringens ATCC 13124: 4 reactions and 3 genes.
The model file names no subsystems; reactions are grouped by the subsystem or pathway that their identifiers have in BiGG, VMH, KEGG or MetaCyc, so a group may be only a fragment of its pathway.

- Allantoin [extracellular space] + H+ [extracellular space] <=> Allantoin [cytosol] + H+ [cytosol]. Allantoin transport in via proton symport, no gene assigned.
- ATP + Deoxyadenosine => ADP + DAMP + H+ in the cytosol. Deoxyadenosine kinase (EC 2.7.1.76), encoded by I6G60_RS01285 [WP_003458147_1].
- Guanosine + H2O => Guanine + D-Ribose in the cytosol. Gnnuc (EC 3.2.2.8), encoded by WP_003454942.1.
- ATP + IDP => ADP + ITP in the cytosol. Nucleoside diphosphate kinase  ATPIDP (EC 2.7.4.6), encoded by WP_003451216.1.

Genes: I6G60_RS01285, WP_003454942.1, WP_003451216.1

Subsystem: Purine metabolism